1807500.0 (lanl/friendlyNets): Nicotinate and nicotinamide metabolism
Organism: Branchiibius sp. NY16-3462-2
16 reactions and 13 genes.
The model file names no subsystems; reactions are grouped by the subsystem or pathway that their identifiers have in BiGG, VMH, KEGG or MetaCyc, so a group may be only a fragment of its pathway.

1. N-Ribosylnicotinamide:orthophosphate ribosyltransferase (rxn01646_c0), EC 2.4.2.1
   N-Ribosylnicotinamide + Phosphate ⇌ H+ + Nicotinamide + Ribose 1-phosphate  (cytosol)
   Genes: KYH43021.1

2. Nicotinamide amidohydrolase (rxn00938_c0), EC 3.5.1.19, 3.5.1.4
   Nicotinamide + H2O → Niacin + NH3  (cytosol)
   Genes: KYH43333.1

3. nicotinic acid mononucleotide pyrophosphorylase (rxn08981_c0), EC 2.4.2.11, 6.3.4.21
   H2O + ATP + PRPP + Niacin → ADP + Phosphate + PPi + H+ + Nicotinate ribonucleotide  (cytosol)
   Genes: KYH43332.1

4. Nicotinate D-ribonucleotide phosphohydrolase (rxn02400_c0), EC 3.1.3.5
   Nicotinate ribonucleotide + H2O → Nicotinate D-ribonucleoside + Phosphate  (cytosol)
   Genes: KYH46238.1

5. Nicotinate D-ribonucleoside:orthophosphate ribosyltransferase (rxn01647_c0), EC 2.4.2.1
   Phosphate + Nicotinate D-ribonucleoside ⇌ H+ + Niacin + Ribose 1-phosphate  (cytosol)
   Genes: KYH43021.1

6. Nicotinate D-ribonucleotide:diphosphate phosphoribosyltransferase (rxn01265_c0), EC 2.4.2.11
   PPi + Nicotinate ribonucleotide ⇌ PRPP + Niacin  (cytosol)
   Genes: KYH43332.1

7. Nicotinate-nucleotide:pyrophosphate phosphoribosyltransferase (carboxylating) (rxn02402_c0), EC 2.4.2.19
   H+ + PRPP + Quinolinate → CO2 + PPi + Nicotinate ribonucleotide  (cytosol)
   Genes: KYH43768.1

8. Nicotinamide-D-ribonucleotide amidohydrolase (rxn01669_c0), EC 3.5.1.42
   Nicotinamide ribonucleotide + H2O ⇌ NH3 + Nicotinate ribonucleotide  (cytosol)
   Genes: KYH45541.1

9. ATP:nicotinamide-nucleotide adenylyltransferase (rxn02155_c0), EC 2.7.7.1, 2.7.7.18
   ATP + Nicotinate ribonucleotide ⇌ Deamido-NAD + PPi  (cytosol)
   Genes: KYH43806.1

10. deamido-NAD+:ammonia ligase (AMP-forming) (rxn00138_c0), EC 6.3.1.5, 6.3.5.1
   ATP + NH3 + Deamido-NAD → NAD + PPi + AMP + 2 H+  (cytosol)
   Genes: KYH43367.1

11. NAD+ phosphohydrolase (rxn00076_c0), EC 3.6.1.22, 3.6.1.9
   H2O + NAD → AMP + 2 H+ + Nicotinamide ribonucleotide  (cytosol)
   Genes: KYH45950.1

12. ATP:nicotinamide-nucleotide adenylyltransferase (rxn00105_c0), EC 2.7.7.1, 2.7.7.18
   ATP + Nicotinamide ribonucleotide → NAD + PPi  (cytosol)
   Genes: KYH43806.1

13. NADPH:NAD+ oxidoreductase (B-specific) (rxn00083_c0), EC 1.6.1.1, 1.6.1.2, 1.6.1.3
   NAD + NADPH ⇌ NADH + NADP  (cytosol)
   Genes: KYH44130.1 or KYH44157.1 or KYH44157.1

14. ATP:NAD+ 2'-phosphotransferase (rxn00077_c0), EC 2.7.1.23
   ATP + NAD → NADP + ADP + H+  (cytosol)
   Genes: KYH44271.1

15. L-aspartate:NAD+ oxidoreductase (deaminating) (rxn05119_c0), EC 1.4.1.21
   NAD + L-Aspartate → NADH + 2 H+ + Iminoaspartate  (cytosol)

16. glycerone phosphate:iminosuccinate alkyltransferase (cyclizing) (rxn02988_c0), EC 2.5.1.72
   Glycerone-phosphate + Iminoaspartate → Quinolinate + 2 H2O + Phosphate  (cytosol)
   Genes: KYH43767.1